Pantothenate and CoA biosynthesis - Halomonas sp. 1513
KEGG pathway halo00770
Organism: Halomonas sp. 1513 (Prokaryotes > Bacteria > other Gammaproteobacteria > Halomonas)
The steps and any description are KEGG's general ones. This genome's genes are matched to them by orthology.
Class: Metabolism > Metabolism of cofactors and vitamins

Coenzyme A biosynthesis, pantothenate => CoA (module M00120, complete in this genome):
1) Pantothenate => D-4'-Phosphopantothenate. ATP + Pantothenate <=> ADP + D-4'-Phosphopantothenate (R03018, EC 2.7.1.33). Catalysed by type III pantothenate kinase: BWR19_17745.
2) D-4'-Phosphopantothenate => (R)-4'-Phosphopantothenoyl-L-cysteine. CTP + D-4'-Phosphopantothenate + L-Cysteine <=> CMP + Diphosphate + (R)-4'-Phosphopantothenoyl-L-cysteine (R04231, EC 6.3.2.5). Catalysed by phosphopantothenoylcysteine decarboxylase / phosphopantothenate---cysteine ligase: BWR19_02100.
3) (R)-4'-Phosphopantothenoyl-L-cysteine => Pantetheine 4'-phosphate. (R)-4'-Phosphopantothenoyl-L-cysteine <=> Pantetheine 4'-phosphate + CO2 (R03269, EC 4.1.1.36). Catalysed by phosphopantothenoylcysteine decarboxylase / phosphopantothenate---cysteine ligase: BWR19_02100.
4) Pantetheine 4'-phosphate <=> Dephospho-CoA. ATP + Pantetheine 4'-phosphate <=> Diphosphate + Dephospho-CoA (R03035, EC 2.7.7.3). Catalysed by pantetheine-phosphate adenylyltransferase: BWR19_16885.
5) Dephospho-CoA => CoA. ATP + Dephospho-CoA <=> ADP + CoA (R00130, EC 2.7.1.24). Catalysed by dephospho-CoA kinase: BWR19_07965.

Pantothenate biosynthesis, valine/L-aspartate => pantothenate (module M00119, partly present):
1) L-Valine <=> 3-Methyl-2-oxobutanoic acid. L-Valine + 2-Oxoglutarate <=> 3-Methyl-2-oxobutanoic acid + L-Glutamate (R01214, EC 2.6.1.42). Catalysed by branched-chain amino acid aminotransferase: BWR19_10970, BWR19_16315.
2) 3-Methyl-2-oxobutanoic acid => 2-Dehydropantoate. 5,10-Methylenetetrahydrofolate + 3-Methyl-2-oxobutanoic acid + H2O <=> Tetrahydrofolate + 2-Dehydropantoate (R01226, EC 2.1.2.11). Catalysed by 3-methyl-2-oxobutanoate hydroxymethyltransferase: BWR19_01280.
3) 2-Dehydropantoate <=> (R)-Pantoate. (R)-Pantoate + NADP+ <=> 2-Dehydropantoate + NADPH + H+ (R02472, EC 1.1.1.169). Catalysed by 2-dehydropantoate 2-reductase: BWR19_06985, BWR19_11715.
4) New starting compound: L-Aspartate => beta-Alanine. Reaction R00489. No gene is listed for this step.
5) (R)-Pantoate + beta-Alanine => Pantothenate. ATP + (R)-Pantoate + beta-Alanine <=> AMP + Diphosphate + Pantothenate (R02473, EC 6.3.2.1). Catalysed by pantoate--beta-alanine ligase: BWR19_01275.

Further reactions:
3-Aminopropanal => beta-Alanine. 3-Aminopropanal + NAD+ + H2O <=> beta-Alanine + NADH + H+ (R00904, EC 1.2.1.3). Catalysed by aldehyde dehydrogenase (NAD+): BWR19_08205, BWR19_08565.
Pantetheine 4'-phosphate <=> Dephospho-CoA. Dephospho-CoA + H2O <=> Pantetheine 4'-phosphate + AMP (R03036, EC 3.6.1.9). Catalysed by nucleoside triphosphate diphosphatase: BWR19_11725.
CoA + Apo-[acyl-carrier protein] => Acyl-carrier protein + Adenosine 3',5'-bisphosphate. CoA + Apo-[acyl-carrier protein] <=> Adenosine 3',5'-bisphosphate + Acyl-carrier protein (R01625, EC 2.7.8.7). Catalysed by holo-[acyl-carrier protein] synthase: BWR19_11750.
Acyl-carrier protein => Pantetheine 4'-phosphate + Apo-[acyl-carrier protein]. Acyl-carrier protein + H2O <=> Pantetheine 4'-phosphate + Apo-[acyl-carrier protein] (R01623, EC 3.1.4.14). Catalysed by acyl carrier protein phosphodiesterase: BWR19_08935.
Pyruvate => (S)-2-Acetolactate. (S)-2-Acetolactate + CO2 <=> 2 Pyruvate (R00226, EC 2.2.1.6). Catalysed by acetolactate synthase I/II/III large subunit: BWR19_05585, BWR19_08305, BWR19_08480, BWR19_17265; acetolactate synthase I/III small subunit: BWR19_17260.
(S)-2-Acetolactate => (R)-2,3-Dihydroxy-3-methylbutanoate. (R)-2,3-Dihydroxy-3-methylbutanoate + NADP+ <=> (S)-2-Acetolactate + NADPH + H+ (R04439, EC 1.1.1.86). Catalysed by ketol-acid reductoisomerase: BWR19_17250.
(R)-2,3-Dihydroxy-3-methylbutanoate => 3-Methyl-2-oxobutanoic acid. (R)-2,3-Dihydroxy-3-methylbutanoate <=> 3-Methyl-2-oxobutanoic acid + H2O (R04441, EC 4.2.1.9). Catalysed by dihydroxy-acid dehydratase: BWR19_05540, BWR19_15185.
5,6-Dihydrouracil => 3-Ureidopropionate. 5,6-Dihydrouracil + H2O <=> 3-Ureidopropionate (R02269, EC 3.5.2.2). Catalysed by dihydropyrimidinase: BWR19_16210.
3-Ureidopropionate => beta-Alanine. 3-Ureidopropionate + H2O <=> beta-Alanine + CO2 + Ammonia (R00905, EC 3.5.1.6). Catalysed by beta-ureidopropionase / N-carbamoyl-L-amino-acid hydrolase: BWR19_08540, BWR19_16525.
Pantetheine => Pantetheine 4'-phosphate. ATP + Pantetheine <=> ADP + Pantetheine 4'-phosphate (R02971, EC 2.7.1.33). Catalysed by type III pantothenate kinase: BWR19_17745.
N-((R)-Pantothenoyl)-L-cysteine => (R)-4'-Phosphopantothenoyl-L-cysteine. ATP + N-((R)-Pantothenoyl)-L-cysteine <=> ADP + (R)-4'-Phosphopantothenoyl-L-cysteine (R04391, EC 2.7.1.33). Catalysed by type III pantothenate kinase: BWR19_17745.

Modules complete in this genome:
Valine/isoleucine biosynthesis, pyruvate => valine / 2-oxobutanoate => isoleucine (M00019)
Coenzyme A biosynthesis, pantothenate => CoA (M00120)
